One subsystem of AGORA 1.03 Collinsella tanakaei YIT 12063, a genome-scale metabolic model of Collinsella tanakaei YIT 12063: 153 reactions and 104 genes.

- 1,2-Diacyl-sn-glycerol (dioctadecanoyl, n-C18:0) [extracellular space] => 1,2-Diacyl-sn-glycerol (dioctadecanoyl, n-C18:0) [cytosol]. 1,2 diacylglycerol transport (extracellular to cytoplasm, n-C18:0), no gene assigned.
- 2-Oxobutanoate [extracellular space] + proton [extracellular space] <=> 2-Oxobutanoate [cytosol] + proton [cytosol]. 2-Oxobutanoate transport via proton symport, reversible, no gene assigned.
- L-dopa [extracellular space] + proton [extracellular space] => L-dopa [cytosol] + proton [cytosol]. L-Dopa transport in via proton symport, no gene assigned.
- 5-hydroxy-L-tryptophan [extracellular space] + proton [extracellular space] => 5-hydroxy-L-tryptophan [cytosol] + proton [cytosol]. L-Dopa transport in via proton symport, no gene assigned.
- acetaldehyde [extracellular space] <=> acetaldehyde [cytosol]. Acetaldehyde Reversible Transport, no gene assigned.
- N-acetyl-D-glucosamine [extracellular space] + Phosphoenolpyruvate [cytosol] => N-acetyl-D-glucosamine 6-phosphate(2-) [cytosol] + pyruvate [cytosol]. N-Acetyl-D-glucosamine transport via PEP:Pyr PTS, encoded by g.27481.CDS.28 and unknown genes.
- acetate [extracellular space] + proton [extracellular space] <=> acetate [cytosol] + proton [cytosol]. Acetate Reversible Transport via Proton Symport, no gene assigned.
- Adenine [extracellular space] + proton [extracellular space] <=> Adenine [cytosol] + proton [cytosol]. adenine transport in via proton symport, reversible, no gene assigned.
- Adenosylcobalamin [extracellular space] + ATP [cytosol] + Water [cytosol] => Adenosylcobalamin [cytosol] + ADP [cytosol] + proton [cytosol] + hydrogenphosphate [cytosol]. Adenosylcobalamin transport via ABC system, encoded by (g.27481.CDS.990 or g.27481.CDS.1976) and g.27481.CDS.1474 and unknown gene.
- L-alanyl-L-aspartate [extracellular space] + ATP [cytosol] + Water [cytosol] => ADP [cytosol] + L-alanyl-L-aspartate [cytosol] + proton [cytosol] + hydrogenphosphate [cytosol]. L-alanyl-L-aspartate transport via ABC system, encoded by (g.27481.CDS.723 or g.27481.CDS.1414) or g.27481.CDS.922 or (g.27481.CDS.808 or g.27481.CDS.1215) or (g.27481.CDS.1527 or g.27481.CDS.731) or g.27481.CDS.225.
- L-alanyl-L-glutamine [extracellular space] + ATP [cytosol] + Water [cytosol] => ADP [cytosol] + L-alanyl-L-glutamine [cytosol] + proton [cytosol] + hydrogenphosphate [cytosol]. L-alanyl-L-glutamine transport via ABC system, encoded by (g.27481.CDS.1414 or g.27481.CDS.723) or g.27481.CDS.922 or (g.27481.CDS.1215 or g.27481.CDS.808) or (g.27481.CDS.1527 or g.27481.CDS.731) or g.27481.CDS.225.
- L-alanyl-L-glutamate [extracellular space] + ATP [cytosol] + Water [cytosol] => ADP [cytosol] + L-alanyl-L-glutamate [cytosol] + proton [cytosol] + hydrogenphosphate [cytosol]. L-alanyl-L-glutamate transport via ABC system, encoded by (g.27481.CDS.723 or g.27481.CDS.1414) or g.27481.CDS.922 or (g.27481.CDS.1215 or g.27481.CDS.808) or (g.27481.CDS.1527 or g.27481.CDS.731) or g.27481.CDS.225.
- L-alanylglycine [extracellular space] + ATP [cytosol] + Water [cytosol] => ADP [cytosol] + L-alanylglycine [cytosol] + proton [cytosol] + hydrogenphosphate [cytosol]. L-alanylglycine transport via ABC system, encoded by (g.27481.CDS.723 or g.27481.CDS.1414) or g.27481.CDS.922 or (g.27481.CDS.1215 or g.27481.CDS.808) or (g.27481.CDS.731 or g.27481.CDS.1527) or g.27481.CDS.225.
- L-alanyl-L-histidine [extracellular space] + ATP [cytosol] + Water [cytosol] => ADP [cytosol] + L-alanyl-L-histidine [cytosol] + proton [cytosol] + hydrogenphosphate [cytosol]. L-alanyl-L-histidine transport via ABC system, encoded by (g.27481.CDS.723 or g.27481.CDS.1414) or g.27481.CDS.922 or (g.27481.CDS.808 or g.27481.CDS.1215) or (g.27481.CDS.731 or g.27481.CDS.1527) or g.27481.CDS.225.
- L-alanyl-L-leucine [extracellular space] + ATP [cytosol] + Water [cytosol] => ADP [cytosol] + L-alanyl-L-leucine [cytosol] + proton [cytosol] + hydrogenphosphate [cytosol]. L-alanyl-L-leucine transport via ABC system, encoded by (g.27481.CDS.1414 or g.27481.CDS.723) or g.27481.CDS.922 or (g.27481.CDS.1215 or g.27481.CDS.808) or (g.27481.CDS.1527 or g.27481.CDS.731) or g.27481.CDS.225.
- L-alanyl-L-threonine [extracellular space] + ATP [cytosol] + Water [cytosol] => ADP [cytosol] + L-alanyl-L-threonine [cytosol] + proton [cytosol] + hydrogenphosphate [cytosol]. L-alanyl-L-threonine transport via ABC system, encoded by (g.27481.CDS.1414 or g.27481.CDS.723) or g.27481.CDS.922 or (g.27481.CDS.808 or g.27481.CDS.1215) or (g.27481.CDS.1527 or g.27481.CDS.731) or g.27481.CDS.225.
- L-alanine [extracellular space] + proton [extracellular space] <=> L-alanine [cytosol] + proton [cytosol]. L-Alanine Reversible Transport via Proton Symport, no gene assigned.
- AMP [extracellular space] + proton [extracellular space] => AMP [cytosol] + proton [cytosol]. AMP transport in via proton symport, irreversible, no gene assigned.
- Arbutin [extracellular space] + Phosphoenolpyruvate [cytosol] => Arbutin 6-phosphate [cytosol] + pyruvate [cytosol]. arbutin transport via PEP:Pyr PTS, encoded by (g.27481.CDS.2168 or g.27481.CDS.1023 or g.27481.CDS.300 or g.27481.CDS.1002 or g.27481.CDS.610 or g.27481.CDS.950) and unknown gene and g.27481.CDS.28 and (g.27481.CDS.1023 or g.27481.CDS.2168 or g.27481.CDS.950 or g.27481.CDS.610 or g.27481.CDS.1002 or g.27481.CDS.300) and (g.27481.CDS.950 or g.27481.CDS.610 or g.27481.CDS.1002 or g.27481.CDS.300 or g.27481.CDS.1023 or g.27481.CDS.2168).
- L-argininium(1+) [extracellular space] + proton [extracellular space] => L-argininium(1+) [cytosol] + proton [cytosol]. L arginine transport in via proton symport, no gene assigned.
- L-argininium(1+) [extracellular space] + Ornithine [cytosol] <=> L-argininium(1+) [cytosol] + Ornithine [extracellular space]. Y+Lat2 Utilized Transport, encoded by g.27481.CDS.773 or g.27481.CDS.392.
- L-asparagine [extracellular space] + proton [extracellular space] <=> L-asparagine [cytosol] + proton [cytosol]. L-asparagine reversible transport via proton symport, no gene assigned.
- L-aspartate(1-) [extracellular space] + proton [extracellular space] <=> L-aspartate(1-) [cytosol] + proton [cytosol]. L-aspartate reversible transport via proton symport, no gene assigned.
- ATP [cytosol] + Biotin [extracellular space] + Water [cytosol] => ADP [cytosol] + Biotin [cytosol] + proton [cytosol] + hydrogenphosphate [cytosol]. Biotin transport via ABC system, encoded by g.27481.CDS.1065.
- ATP [cytosol] + butanesulfonate [extracellular space] + Water [cytosol] => ADP [cytosol] + butanesulfonate [cytosol] + proton [cytosol] + hydrogenphosphate [cytosol]. butanesulfonate transport via ABC system, encoded by unknown gene and g.27481.CDS.1014 and unknown gene.
- calcium(2+) [extracellular space] + proton [cytosol] => calcium(2+) [cytosol] + proton [extracellular space]. Calcium transport via proton antiport, irreversible, encoded by unknown gene.
- ATP [cytosol] + Cob(I)alamin [extracellular space] + Water [cytosol] => ADP [cytosol] + Cob(I)alamin [cytosol] + proton [cytosol] + hydrogenphosphate [cytosol]. Cob(1)alamin transport via ABC system (EC 3.6.3.33), encoded by (g.27481.CDS.1976 or g.27481.CDS.990) and g.27481.CDS.1474 and unknown genes.
- ATP [cytosol] + Cob(II)alamin [extracellular space] + Water [cytosol] => ADP [cytosol] + Cob(II)alamin [cytosol] + proton [cytosol] + hydrogenphosphate [cytosol]. Cob(II)alamin transport via ABC system, encoded by g.27481.CDS.1474 and unknown gene and (g.27481.CDS.990 or g.27481.CDS.1976).
- ATP [cytosol] + Cadmium [cytosol] + Water [cytosol] => ADP [cytosol] + Cadmium [extracellular space] + proton [cytosol] + hydrogenphosphate [cytosol]. cadmium transport out via ABC system (EC 3.6.3.3, 3.6.3.46), encoded by g.27481.CDS.984 or g.27481.CDS.739.
- cellobiose [extracellular space] + Phosphoenolpyruvate [cytosol] => 6-Phospho-beta-D-glucosyl-(1,4)-D-glucose [cytosol] + pyruvate [cytosol]. cellobiose transport via PEPPyr PTS, encoded by ((g.27481.CDS.1469 or g.27481.CDS.408) and (g.27481.CDS.8 or g.27481.CDS.1371 or g.27481.CDS.170 or g.27481.CDS.1112)) or (g.27481.CDS.1705 or g.27481.CDS.823).
- ATP [cytosol] + L-cysteinylglycine [extracellular space] + Water [cytosol] => ADP [cytosol] + L-cysteinylglycine [cytosol] + proton [cytosol] + hydrogenphosphate [cytosol]. L-cysteinylglycine transport via ABC system, encoded by (g.27481.CDS.723 or g.27481.CDS.1414) or g.27481.CDS.922 or (g.27481.CDS.1215 or g.27481.CDS.808) or (g.27481.CDS.1527 or g.27481.CDS.731) or g.27481.CDS.225.
- carbon dioxide [extracellular space] <=> carbon dioxide [cytosol]. CO2 Transporter via Diffusion, encoded by unknown gene.
- cytosine [extracellular space] + proton [extracellular space] => cytosine [cytosol] + proton [cytosol]. cytosine transport in via proton symport, no gene assigned.
- L-cysteine [extracellular space] + proton [extracellular space] <=> L-cysteine [cytosol] + proton [cytosol]. L-cysteine reversible transport via proton symport, no gene assigned.
- Cytidine [extracellular space] + proton [extracellular space] <=> Cytidine [cytosol] + proton [cytosol]. Cytidine Transport in via Proton Symport, Reversible, no gene assigned.
- ATP [cytosol] + Co2+ [extracellular space] + Water [cytosol] => ADP [cytosol] + Co2+ [cytosol] + proton [cytosol] + hydrogenphosphate [cytosol]. Cobalt transport via ABC system, no gene assigned.
- 2-deoxyadenosine [extracellular space] + proton [extracellular space] <=> 2-deoxyadenosine [cytosol] + proton [cytosol]. deoxyadenosine transport in via proton symport reversible, no gene assigned.
- meso-2,6-Diaminoheptanedioate [extracellular space] + ATP [cytosol] + Water [cytosol] => meso-2,6-Diaminoheptanedioate [cytosol] + ADP [cytosol] + proton [cytosol] + hydrogenphosphate [cytosol]. M-diaminopimelic acid ABC transport, encoded by unknown gene.
- Deoxycytidine [extracellular space] + proton [extracellular space] <=> Deoxycytidine [cytosol] + proton [cytosol]. deoxycytidine transport in via proton symport reversible, no gene assigned.
- Deoxyguanosine [extracellular space] + proton [extracellular space] <=> Deoxyguanosine [cytosol] + proton [cytosol]. Deoxyguanosine transport via proton symport reversible, no gene assigned.
- dopaminium(1+) [cytosol] + proton [cytosol] => dopaminium(1+) [extracellular space] + proton [extracellular space]. Dopamine transport out via proton symport, no gene assigned.
- proton [extracellular space] + (R)-lactate [extracellular space] <=> proton [cytosol] + (R)-lactate [cytosol]. D-Lactate Transport via Proton Symport, no gene assigned.
- ATP [cytosol] + ethanesulfonate [extracellular space] + Water [cytosol] => ADP [cytosol] + ethanesulfonate [cytosol] + proton [cytosol] + hydrogenphosphate [cytosol]. ethanesulfonate transport via ABC system, encoded by unknown genes and g.27481.CDS.1014.
- ethanol [extracellular space] <=> ethanol [cytosol]. Ethanol Reversible Transport, no gene assigned.
- ATP [cytosol] + Fe2+ [extracellular space] + Water [cytosol] => ADP [cytosol] + Fe2+ [cytosol] + proton [cytosol] + hydrogenphosphate [cytosol]. iron (II) transport via ABC system, encoded by g.27481.CDS.228 or g.27481.CDS.1797.
- ATP [cytosol] + Fe3+ [extracellular space] + Water [cytosol] => ADP [cytosol] + Fe3+ [cytosol] + proton [cytosol] + hydrogenphosphate [cytosol]. iron (III) transport via ABC system (EC 3.6.3.30), encoded by unknown gene.
- Folate [extracellular space] + proton [extracellular space] <=> Folate [cytosol] + proton [cytosol]. Folate transport via proton simport, encoded by unknown gene.
- Formate [extracellular space] + proton [extracellular space] <=> Formate [cytosol] + proton [cytosol]. formate transport in via proton symport, no gene assigned.
- D-Fructose [extracellular space] + Phosphoenolpyruvate [cytosol] => D-Fructose 1-phosphate [cytosol] + pyruvate [cytosol]. D-fructose transport via PEP:Pyr PTS, encoded by (g.27481.CDS.101 or g.27481.CDS.603 or g.27481.CDS.882) and g.27481.CDS.28 and (g.27481.CDS.882 or g.27481.CDS.101) and unknown gene and (g.27481.CDS.101 or g.27481.CDS.882).
- galactitol [extracellular space] + Phosphoenolpyruvate [cytosol] => Galactitol 1-phosphate [cytosol] + pyruvate [cytosol]. Galactitol transport via PEP:Pyr PTS, encoded by g.27481.CDS.28 and unknown gene and g.27481.CDS.1834 and g.27481.CDS.1890 and g.27481.CDS.1006.
- ATP [cytosol] + D-Galactose [extracellular space] + Water [cytosol] => ADP [cytosol] + D-Galactose [cytosol] + proton [cytosol] + hydrogenphosphate [cytosol]. D-galactose transport via ABC system (EC 3.6.3.17), no gene assigned.
- D-Glucosamine [extracellular space] + Phosphoenolpyruvate [cytosol] => D-Glucosamine 6-phosphate [cytosol] + pyruvate [cytosol]. D-glucosamine transport via PEP:Pyr PTS, encoded by g.27481.CDS.28 and unknown gene.
- ATP [cytosol] + D-glucose [extracellular space] + Water [cytosol] => ADP [cytosol] + D-glucose [cytosol] + proton [cytosol] + hydrogenphosphate [cytosol]. D-glucose transport via ABC system (EC 3.6.3.17), no gene assigned.
- D-glucose [extracellular space] + Phosphoenolpyruvate [cytosol] => D-Glucose 6-phosphate [cytosol] + pyruvate [cytosol]. D-glucose transport via PEP:Pyr PTS, encoded by (unknown gene and g.27481.CDS.28 and unknown genes or (g.27481.CDS.1536 and g.27481.CDS.1536).
- ATP [cytosol] + L-glutamine [extracellular space] + Water [cytosol] => ADP [cytosol] + L-glutamine [cytosol] + proton [cytosol] + hydrogenphosphate [cytosol]. L-glutamine transport via ABC system (EC 3.6.3.21), encoded by g.27481.CDS.707 and unknown genes.
- L-glutamine [extracellular space] + proton [extracellular space] <=> L-glutamine [cytosol] + proton [cytosol]. L-glutamine reversible transport via proton symport, no gene assigned.
- L-glutamate(1-) [extracellular space] + proton [extracellular space] <=> L-glutamate(1-) [cytosol] + proton [cytosol]. L-glutamate transport via proton symport, reversible, no gene assigned.
- ATP [cytosol] + Glycyl-L-asparagine [extracellular space] + Water [cytosol] => ADP [cytosol] + Glycyl-L-asparagine [cytosol] + proton [cytosol] + hydrogenphosphate [cytosol]. Glycyl-L-asparagine transport via ABC system, encoded by (g.27481.CDS.723 or g.27481.CDS.1414) or g.27481.CDS.922 or (g.27481.CDS.1215 or g.27481.CDS.808) or (g.27481.CDS.731 or g.27481.CDS.1527) or g.27481.CDS.225.
- ATP [cytosol] + Glycyl-L-aspartate [extracellular space] + Water [cytosol] => ADP [cytosol] + Glycyl-L-aspartate [cytosol] + proton [cytosol] + hydrogenphosphate [cytosol]. Glycyl-L-aspartate transport via ABC system, encoded by (g.27481.CDS.723 or g.27481.CDS.1414) or g.27481.CDS.922 or (g.27481.CDS.1215 or g.27481.CDS.808) or (g.27481.CDS.731 or g.27481.CDS.1527) or g.27481.CDS.225.
- ATP [cytosol] + glycine betaine [extracellular space] + Water [cytosol] => ADP [cytosol] + glycine betaine [cytosol] + proton [cytosol] + hydrogenphosphate [cytosol]. Glycine betaine transport via ABC system, encoded by g.27481.CDS.1800 or g.27481.CDS.1148.
- ATP [cytosol] + Gly-Cys [extracellular space] + Water [cytosol] => ADP [cytosol] + Gly-Cys [cytosol] + proton [cytosol] + hydrogenphosphate [cytosol]. Gly-Cys ABC transporter, encoded by (g.27481.CDS.1414 or g.27481.CDS.723) or g.27481.CDS.922 or (g.27481.CDS.808 or g.27481.CDS.1215) or (g.27481.CDS.1527 or g.27481.CDS.731) or g.27481.CDS.225.
- Glycerol [cytosol] <=> Glycerol [extracellular space]. Glycerol Transport via Channel, encoded by g.27481.CDS.1707.
- ATP [cytosol] + Glycyl-L-glutamine [extracellular space] + Water [cytosol] => ADP [cytosol] + Glycyl-L-glutamine [cytosol] + proton [cytosol] + hydrogenphosphate [cytosol]. Glycyl-L-glutamine transport via ABC system, encoded by (g.27481.CDS.723 or g.27481.CDS.1414) or g.27481.CDS.922 or (g.27481.CDS.808 or g.27481.CDS.1215) or (g.27481.CDS.731 or g.27481.CDS.1527) or g.27481.CDS.225.
- ATP [cytosol] + Glycyl-L-glutamate [extracellular space] + Water [cytosol] => ADP [cytosol] + Glycyl-L-glutamate [cytosol] + proton [cytosol] + hydrogenphosphate [cytosol]. Glycyl-L-glutamate transport via ABC system, encoded by (g.27481.CDS.1414 or g.27481.CDS.723) or g.27481.CDS.922 or (g.27481.CDS.1215 or g.27481.CDS.808) or (g.27481.CDS.731 or g.27481.CDS.1527) or g.27481.CDS.225.
- Glycylleucine [extracellular space] + proton [extracellular space] => Glycylleucine [cytosol] + proton [cytosol]. Transport of Glycylleucine by the Apical Pept1 Amino Acid Transporters, encoded by (g.27481.CDS.1414 or g.27481.CDS.723) or g.27481.CDS.922 or (g.27481.CDS.808 or g.27481.CDS.1215) or (g.27481.CDS.731 or g.27481.CDS.1527) or g.27481.CDS.225.
- ATP [cytosol] + Glycyl-L-methionine [extracellular space] + Water [cytosol] => ADP [cytosol] + Glycyl-L-methionine [cytosol] + proton [cytosol] + hydrogenphosphate [cytosol]. Glycyl-L-methionine transport via ABC system, encoded by (g.27481.CDS.723 or g.27481.CDS.1414) or g.27481.CDS.922 or (g.27481.CDS.1215 or g.27481.CDS.808) or (g.27481.CDS.731 or g.27481.CDS.1527) or g.27481.CDS.225.
- ATP [cytosol] + Glycylphenylalanine [extracellular space] + Water [cytosol] => ADP [cytosol] + Glycylphenylalanine [cytosol] + proton [cytosol] + hydrogenphosphate [cytosol]. Glycyl-L-phenylalanine transport via ABC system, encoded by (g.27481.CDS.1414 or g.27481.CDS.723) or g.27481.CDS.922 or (g.27481.CDS.1215 or g.27481.CDS.808) or (g.27481.CDS.731 or g.27481.CDS.1527) or g.27481.CDS.225.
- ATP [cytosol] + Glycylproline [extracellular space] + Water [cytosol] => ADP [cytosol] + Glycylproline [cytosol] + proton [cytosol] + hydrogenphosphate [cytosol]. Glycyl-L-proline transport via ABC system, encoded by (g.27481.CDS.1414 or g.27481.CDS.723) or g.27481.CDS.922 or (g.27481.CDS.808 or g.27481.CDS.1215) or (g.27481.CDS.731 or g.27481.CDS.1527) or g.27481.CDS.225.
- ATP [cytosol] + Glycyl-L-tyrosine [extracellular space] + Water [cytosol] => ADP [cytosol] + Glycyl-L-tyrosine [cytosol] + proton [cytosol] + hydrogenphosphate [cytosol]. Glycyl-L-tyrosine transport via ABC system, encoded by (g.27481.CDS.723 or g.27481.CDS.1414) or g.27481.CDS.922 or (g.27481.CDS.808 or g.27481.CDS.1215) or (g.27481.CDS.1527 or g.27481.CDS.731) or g.27481.CDS.225.
- Glycine [extracellular space] + proton [extracellular space] <=> Glycine [cytosol] + proton [cytosol]. Glycine Reversible Transport via Proton Symport, no gene assigned.
- Guanine [extracellular space] <=> Guanine [cytosol]. Transport of Guanine, no gene assigned.
- Guanine [extracellular space] + proton [extracellular space] => Guanine [cytosol] + proton [cytosol]. guanine transport in via proton symport, no gene assigned.
- Water [extracellular space] <=> Water [cytosol]. H2O Transport via Diffusion, encoded by unknown gene.
- Hydrogen [cytosol] <=> Hydrogen [extracellular space]. hydrogen transport, no gene assigned.
- ATP [cytosol] + Water [cytosol] + Protoheme [extracellular space] => ADP [cytosol] + proton [cytosol] + Protoheme [cytosol] + hydrogenphosphate [cytosol]. Heme transport via ABC system (EC 3.6.3.41), encoded by unknown gene.
- ATP [cytosol] + Water [cytosol] + hexanesulfonate [extracellular space] => ADP [cytosol] + proton [cytosol] + hexanesulfonate [cytosol] + hydrogenphosphate [cytosol]. hexanesulfonate transport via ABC system, encoded by unknown gene and g.27481.CDS.1014 and unknown gene.
- ATP [cytosol] + Water [cytosol] + Hg2+ [cytosol] => ADP [cytosol] + proton [cytosol] + Hg2+ [extracellular space] + hydrogenphosphate [cytosol]. Mercury (Hg+2) ABC transporter, encoded by g.27481.CDS.984 or g.27481.CDS.739.
- proton [cytosol] + histamium [cytosol] => proton [extracellular space] + histamium [extracellular space]. Histamine transport out via proton symport, no gene assigned.
- proton [extracellular space] + L-histidine [extracellular space] <=> proton [cytosol] + L-histidine [cytosol]. L-histidine reversible transport via proton symport, no gene assigned.
- ATP [cytosol] + Water [cytosol] + potassium [extracellular space] => ADP [cytosol] + proton [extracellular space] + potassium [cytosol] + hydrogenphosphate [cytosol]. H+/K+ Gastric/Non-Gastric P-ATPase And ABC ATPase (EC 3.6.3.10, 3.6.3.12), encoded by g.27481.CDS.1421 or g.27481.CDS.1582 or g.27481.CDS.1745.
- potassium [extracellular space] <=> potassium [cytosol]. potassium transport via uniport reversible (facilitated diffusion), encoded by g.27481.CDS.1116.
- proton [extracellular space] + potassium [extracellular space] + Zinc [cytosol] <=> proton [cytosol] + potassium [cytosol] + Zinc [extracellular space]. Zinc transport out via antiport, encoded by unknown gene.
- Hypoxanthine [extracellular space] => Hypoxanthine [cytosol]. Hypoxanthine transport irreversible, encoded by g.27481.CDS.1670.
- ATP [cytosol] + Water [cytosol] + L-isoleucine [extracellular space] => ADP [cytosol] + proton [cytosol] + L-isoleucine [cytosol] + hydrogenphosphate [cytosol]. L-isoleucine transport via ABC system, encoded by g.27481.CDS.1980 or g.27481.CDS.2054 or g.27481.CDS.2170 or g.27481.CDS.2020.
- proton [extracellular space] + L-isoleucine [extracellular space] <=> proton [cytosol] + L-isoleucine [cytosol]. L-isoleucine reversible transport via proton symport, encoded by g.27481.CDS.1470.
- Inosine [extracellular space] <=> Inosine [cytosol]. Transport of Inosine (Diffusion), no gene assigned.
- ATP [cytosol] + Water [cytosol] + Isethionic acid [extracellular space] => ADP [cytosol] + proton [cytosol] + Isethionic acid [cytosol] + hydrogenphosphate [cytosol]. isethionate transport via ABC system, encoded by unknown genes and g.27481.CDS.1014.
- Lactose [extracellular space] + Phosphoenolpyruvate [cytosol] => Lactose 6-phosphate [cytosol] + pyruvate [cytosol]. Lactose transport via PEP:Pyr PTS, encoded by (g.27481.CDS.483 or g.27481.CDS.14) or (g.27481.CDS.759 or g.27481.CDS.1390) or (g.27481.CDS.14 or g.27481.CDS.483).
- L-cysteate(1-) [extracellular space] + ATP [cytosol] + Water [cytosol] => L-cysteate(1-) [cytosol] + ADP [cytosol] + proton [cytosol] + hydrogenphosphate [cytosol]. L-cysteate transport via ABC system, encoded by unknown gene and g.27481.CDS.1014 and unknown gene.
- ATP [cytosol] + Water [cytosol] + L-leucine [extracellular space] => ADP [cytosol] + proton [cytosol] + L-leucine [cytosol] + hydrogenphosphate [cytosol]. L-leucine transport via ABC system, encoded by g.27481.CDS.1980 or g.27481.CDS.2054 or g.27481.CDS.2170 or g.27481.CDS.2020.
- proton [extracellular space] + L-leucine [extracellular space] <=> proton [cytosol] + L-leucine [cytosol]. L-leucine reversible transport via proton symport, encoded by g.27481.CDS.1470.
- proton [extracellular space] + L-lysinium(1+) [extracellular space] <=> proton [cytosol] + L-lysinium(1+) [cytosol]. L-lysine reversible transport via proton symport, no gene assigned.
- proton [extracellular space] + (S)-lactate [extracellular space] <=> proton [cytosol] + (S)-lactate [cytosol]. L-Lactate Reversible Transport via Proton Symport, encoded by g.27481.CDS.887.
- Maltose [extracellular space] + Phosphoenolpyruvate [cytosol] => Maltose 6-phosphate [cytosol] + pyruvate [cytosol]. maltose transport via PEP:Pyr PTS, encoded by unknown gene and g.27481.CDS.1536 and g.27481.CDS.28 and g.27481.CDS.1536.
- ATP [cytosol] + Water [cytosol] + D-Mannose [extracellular space] => ADP [cytosol] + proton [cytosol] + D-Mannose [cytosol] + hydrogenphosphate [cytosol]. mannose transport via ABC transporter, no gene assigned.
- D-Mannose [extracellular space] + Phosphoenolpyruvate [cytosol] => D-Mannose 6-phosphate [cytosol] + pyruvate [cytosol]. D-mannose transport via PEP:Pyr PTS, encoded by (g.27481.CDS.490 or g.27481.CDS.374 or g.27481.CDS.910 or g.27481.CDS.517 or g.27481.CDS.1751 or g.27481.CDS.747 or g.27481.CDS.44) or ((g.27481.CDS.705 or g.27481.CDS.470 or g.27481.CDS.400 or g.27481.CDS.904 or g.27481.CDS.292 or g.27481.CDS.288) and unknown gene and (g.27481.CDS.1257 or g.27481.CDS.508 or g.27481.CDS.78 or g.27481.CDS.428 or g.27481.CDS.692 or g.27481.CDS.797) and g.27481.CDS.28 and (g.27481.CDS.746 or g.27481.CDS.1418 or g.27481.CDS.78 or g.27481.CDS.797 or g.27481.CDS.692)).
- ATP [cytosol] + Water [cytosol] + L-methionyl-L-alanine [extracellular space] => ADP [cytosol] + proton [cytosol] + L-methionyl-L-alanine [cytosol] + hydrogenphosphate [cytosol]. L-methionyl-L-alanine transport via ABC system, encoded by (g.27481.CDS.723 or g.27481.CDS.1414) or g.27481.CDS.922 or (g.27481.CDS.1215 or g.27481.CDS.808) or (g.27481.CDS.1527 or g.27481.CDS.731) or g.27481.CDS.225.
- ATP [cytosol] + Water [cytosol] + D-Methionine [extracellular space] => ADP [cytosol] + proton [cytosol] + D-Methionine [cytosol] + hydrogenphosphate [cytosol]. D-methionine transport via ABC system, encoded by unknown gene and g.27481.CDS.1252 and g.27481.CDS.1167.
- ATP [cytosol] + Water [cytosol] + L-Methionine Sulfoxide [extracellular space] => ADP [cytosol] + proton [cytosol] + L-Methionine Sulfoxide [cytosol] + hydrogenphosphate [cytosol]. L-methionine S-oxide transport via ABC system, encoded by g.27481.CDS.1252 and g.27481.CDS.1167 and unknown gene.
- ATP [cytosol] + Water [cytosol] + L-methionine-R-sulfoxide [extracellular space] => ADP [cytosol] + proton [cytosol] + L-methionine-R-sulfoxide [cytosol] + hydrogenphosphate [cytosol]. L-methionine R-oxide transport via ABC system, encoded by g.27481.CDS.1252 and g.27481.CDS.1167 and unknown gene.
- ATP [cytosol] + Water [cytosol] + L-methionine [extracellular space] => ADP [cytosol] + proton [cytosol] + L-methionine [cytosol] + hydrogenphosphate [cytosol]. L-methionine transport via ABC system, encoded by g.27481.CDS.1252 and g.27481.CDS.1167 and unknown gene.
- proton [extracellular space] + L-methionine [extracellular space] <=> proton [cytosol] + L-methionine [cytosol]. L-methionine reversible transport via proton symport, no gene assigned.
- Menaquinone 8 [cytosol] <=> Menaquinone 8 [extracellular space]. Menaquinone Secretion/ Uptake (Menaquinone 8), no gene assigned.
- D-Mannitol [extracellular space] + Phosphoenolpyruvate [cytosol] => D-Mannitol 1-phosphate [cytosol] + pyruvate [cytosol]. mannitol transport via PEP:Pyr PTS, encoded by unknown genes and g.27481.CDS.28 and unknown genes.
- proton [extracellular space] + Mn2+ [extracellular space] => proton [cytosol] + Mn2+ [cytosol]. manganese transport in via proton symport, encoded by unknown gene.
- ATP [cytosol] + Water [cytosol] + 3-(n-Morpholino)Propanesulfonic Acid [extracellular space] => ADP [cytosol] + proton [cytosol] + 3-(n-Morpholino)Propanesulfonic Acid [cytosol] + hydrogenphosphate [cytosol]. MOPS transport via ABC system, encoded by unknown gene and g.27481.CDS.1014 and unknown gene.
- ATP [cytosol] + Water [cytosol] + methanesulfonate [extracellular space] => ADP [cytosol] + proton [cytosol] + methanesulfonate [cytosol] + hydrogenphosphate [cytosol]. methanesulfonate transport via ABC system (periplasm), encoded by unknown gene and g.27481.CDS.1014 and unknown gene.
- proton [cytosol] + Nicotinate [cytosol] <=> proton [extracellular space] + Nicotinate [extracellular space]. Nicotinic acid transport by proton symport reversible, no gene assigned.
- proton [extracellular space] + Sodium [cytosol] <=> proton [cytosol] + Sodium [extracellular space]. Sodium Proton Antiporter (H:Na Is 1:1), encoded by g.27481.CDS.111 or (unknown gene and g.27481.CDS.1095).
- Ammonium [extracellular space] <=> Ammonium [cytosol]. Transport of Ammonium ion, encoded by g.27481.CDS.1774.
- O2 [extracellular space] <=> O2 [cytosol]. O2 Transport (Diffusion), encoded by unknown gene.
- octadecanoate (n-C18:0) [extracellular space] <=> octadecanoate (n-C18:0) [cytosol]. Fatty Acid Transport via Diffusion, no gene assigned.
- ATP [cytosol] + Water [cytosol] + Lead [cytosol] => ADP [cytosol] + proton [cytosol] + Lead [extracellular space] + hydrogenphosphate [cytosol]. Lead (Pb+2) ABC transporter, encoded by g.27481.CDS.739 or g.27481.CDS.984.
- proton [extracellular space] + L-phenylalanine [extracellular space] <=> proton [cytosol] + L-phenylalanine [cytosol]. L-phenylalanine reversible transport via proton symport, no gene assigned.
- ATP [cytosol] + Water [cytosol] + hydrogenphosphate [extracellular space] => ADP [cytosol] + proton [cytosol] + 2 hydrogenphosphate [cytosol]. phosphate transport via ABC system (EC 3.6.3.27), encoded by (g.27481.CDS.1478 or g.27481.CDS.549 or g.27481.CDS.622) and (g.27481.CDS.1341 or g.27481.CDS.234) and (g.27481.CDS.1510 or g.27481.CDS.626) and (g.27481.CDS.342 or g.27481.CDS.1232).
- proton [extracellular space] + hydrogenphosphate [extracellular space] <=> proton [cytosol] + hydrogenphosphate [cytosol]. Transport of Orthophosphate, encoded by g.27481.CDS.390.
- Sodium [extracellular space] + (R)-Pantothenate [extracellular space] => Sodium [cytosol] + (R)-Pantothenate [cytosol]. Pantothenate sodium symporter, encoded by unknown gene.
- propionate [cytosol] => propionate [extracellular space]. propionate transporter, irreversible, no gene assigned.
- proton [cytosol] + Diphosphate [cytosol] => proton [extracellular space] + Diphosphate [extracellular space]. Diphosphate export via proton symport, encoded by g.27481.CDS.390.
- ATP [cytosol] + Water [cytosol] + L-proline [extracellular space] => ADP [cytosol] + proton [cytosol] + hydrogenphosphate [cytosol] + L-proline [cytosol]. L-proline transport via ABC system, encoded by g.27481.CDS.1800 or g.27481.CDS.1148.
- ATP [cytosol] + Water [cytosol] + Pyridoxamine [extracellular space] => ADP [cytosol] + proton [cytosol] + hydrogenphosphate [cytosol] + Pyridoxamine [cytosol]. Pyridoxamine transport via ECF transporter, no gene assigned.
- ATP [cytosol] + Water [cytosol] + Pyridoxine [extracellular space] => ADP [cytosol] + proton [cytosol] + hydrogenphosphate [cytosol] + Pyridoxine [cytosol]. Pyridoxine transport via ECF transporter, no gene assigned.
- ATP [cytosol] + Water [cytosol] + Pyridoxal [extracellular space] => ADP [cytosol] + proton [cytosol] + hydrogenphosphate [cytosol] + Pyridoxal [cytosol]. Pyridoxal transport via ECF transporter, no gene assigned.
- proton [extracellular space] + Riboflavin [extracellular space] <=> proton [cytosol] + Riboflavin [cytosol]. riboflavin transport in via proton symport reversible, encoded by g.27481.CDS.1865.
- Phosphoenolpyruvate [cytosol] + Salicin [extracellular space] => pyruvate [cytosol] + Salicin 6-phosphate [cytosol]. salicin transport via PEP:Pyr PTS, encoded by (g.27481.CDS.2168 or g.27481.CDS.1023 or g.27481.CDS.300 or g.27481.CDS.1002 or g.27481.CDS.610 or g.27481.CDS.950) and unknown gene and g.27481.CDS.28 and (g.27481.CDS.1023 or g.27481.CDS.2168 or g.27481.CDS.950 or g.27481.CDS.610 or g.27481.CDS.1002 or g.27481.CDS.300) and (g.27481.CDS.300 or g.27481.CDS.1002 or g.27481.CDS.610 or g.27481.CDS.950 or g.27481.CDS.2168 or g.27481.CDS.1023).
- Phosphoenolpyruvate [cytosol] + D-glucitol [extracellular space] => pyruvate [cytosol] + D-Sorbitol 6-phosphate [cytosol]. D sorbitol transport via PEPPyr PTS, encoded by g.27481.CDS.28 and unknown genes.
- proton [extracellular space] + L-serine [extracellular space] <=> proton [cytosol] + L-serine [cytosol]. L-serine reversible transport via proton symport, no gene assigned.
- ATP [cytosol] + Water [cytosol] + Siroheme [extracellular space] => ADP [cytosol] + proton [cytosol] + hydrogenphosphate [cytosol] + Siroheme [cytosol]. Siroheme transport via ABC system, no gene assigned.
- proton [extracellular space] + sulfate [extracellular space] <=> proton [cytosol] + sulfate [cytosol]. sulfate transport in via proton symport, encoded by g.27481.CDS.2141.
- ATP [cytosol] + Water [cytosol] + Spermidine [extracellular space] => ADP [cytosol] + proton [cytosol] + hydrogenphosphate [cytosol] + Spermidine [cytosol]. spermidine transport via ABC system (EC 3.6.3.31), encoded by unknown gene.
- proton [cytosol] + serotonin(1+) [cytosol] => proton [extracellular space] + serotonin(1+) [extracellular space]. Dopamine transport out via proton symport, no gene assigned.
- proton [extracellular space] + Succinate [extracellular space] <=> proton [cytosol] + Succinate [cytosol]. succinate transport via proton symport, no gene assigned.
- Phosphoenolpyruvate [cytosol] + Sucrose [extracellular space] => pyruvate [cytosol] + Sucrose 6-phosphate [cytosol]. sucrose transport via PEP:Pyr PTS, encoded by unknown gene and (g.27481.CDS.1453 or g.27481.CDS.1062 or g.27481.CDS.198) and (g.27481.CDS.1062 or g.27481.CDS.198 or g.27481.CDS.1453) and g.27481.CDS.28.
- ATP [cytosol] + Water [cytosol] + sulfoacetate [extracellular space] => ADP [cytosol] + proton [cytosol] + hydrogenphosphate [cytosol] + sulfoacetate [cytosol]. sulfoacetate transport via ABC system, encoded by unknown genes and g.27481.CDS.1014.
- ATP [cytosol] + Water [cytosol] + Taurine [extracellular space] => ADP [cytosol] + proton [cytosol] + hydrogenphosphate [cytosol] + Taurine [cytosol]. taurine transport via ABC system (EC 3.6.3.36), encoded by unknown gene and g.27481.CDS.1014 and unknown gene.
- proton [extracellular space] + Thymidine [extracellular space] <=> proton [cytosol] + Thymidine [cytosol]. Thymidine Transport in via Proton Symport Reversible, no gene assigned.
- proton [cytosol] + Thiamin [extracellular space] <=> proton [extracellular space] + Thiamin [cytosol]. Thiamine Transport in via Proton Antiport, encoded by unknown gene.
- proton [extracellular space] + L-threonine [extracellular space] <=> proton [cytosol] + L-threonine [cytosol]. L-threonine reversible transport via proton symport, no gene assigned.
- Phosphoenolpyruvate [cytosol] + Trehalose [extracellular space] => pyruvate [cytosol] + alpha,alpha-Trehalose 6-phosphate [cytosol]. trehalose transport via PEP:Pyr PTS (EC 2.7.1.69), encoded by unknown genes and g.27481.CDS.28.
- proton [extracellular space] + L-tryptophan [extracellular space] <=> proton [cytosol] + L-tryptophan [cytosol]. L-tryptophan reversible transport via proton symport, encoded by g.27481.CDS.620.
- proton [cytosol] + tryptaminium [cytosol] => proton [extracellular space] + tryptaminium [extracellular space]. Tryptamine transport out via proton symport, no gene assigned.
- proton [extracellular space] + tyraminium [extracellular space] <=> proton [cytosol] + tyraminium [cytosol]. Tyramine transport in via proton symport reversible, no gene assigned.
- proton [extracellular space] + L-tyrosine [extracellular space] <=> proton [cytosol] + L-tyrosine [cytosol]. L-tyrosine reversible transport via proton symport, no gene assigned.
- proton [extracellular space] + uracil [extracellular space] => proton [cytosol] + uracil [cytosol]. uracil transport in via proton symport, no gene assigned.
- proton [extracellular space] + Uridine [extracellular space] <=> proton [cytosol] + Uridine [cytosol]. Uridine Transport in via Proton Symport Reversible, no gene assigned.
- ATP [cytosol] + Water [cytosol] + L-valine [extracellular space] => ADP [cytosol] + proton [cytosol] + hydrogenphosphate [cytosol] + L-valine [cytosol]. L-valine transport via ABC system, encoded by g.27481.CDS.1980 or g.27481.CDS.2054 or g.27481.CDS.2170 or g.27481.CDS.2020.
- proton [extracellular space] + L-valine [extracellular space] <=> proton [cytosol] + L-valine [cytosol]. L-valine reversible transport via proton symport, encoded by g.27481.CDS.1470.
- proton [extracellular space] + Xanthine [extracellular space] => proton [cytosol] + Xanthine [cytosol]. xanthine transport in via proton symport, encoded by g.27481.CDS.2171.
- Chloride [extracellular space] <=> Chloride [cytosol]. Major Facilitator(MFS) TCDB:2.A.1.14.6, encoded by unknown gene.
- ATP [cytosol] + Cu2+ [extracellular space] + Water [cytosol] => ADP [cytosol] + Cu2+ [cytosol] + proton [cytosol] + hydrogenphosphate [cytosol]. Copper transport via ABC system (EC 3.6.3.4), encoded by g.27481.CDS.984 or g.27481.CDS.739.
- ATP [cytosol] + Cu2+ [cytosol] + Water [cytosol] => ADP [cytosol] + Cu2+ [extracellular space] + proton [cytosol] + hydrogenphosphate [cytosol]. Copper export via ATPase (EC 3.6.3, 3.6.3.4), encoded by g.27481.CDS.739 or g.27481.CDS.984.
- ATP [cytosol] + Water [cytosol] + magnesium [extracellular space] => ADP [cytosol] + proton [cytosol] + magnesium [cytosol] + hydrogenphosphate [cytosol]. magnesium transport via ABC system (EC 3.6.3.2), encoded by unknown gene.
- magnesium [cytosol] <=> magnesium [extracellular space]. magnesium transport in/out via permease (no H+), encoded by g.27481.CDS.2100.

Subsystem: Transport, extracellular